AGORA 1.03 Providencia stuartii ATCC 25827: Transport, extracellular (part 1 of 2)
Organism: Providencia stuartii ATCC 25827
193 reactions and 156 genes.

1. 3-Hydroxyphenylacetate transport in via proton symport reversible
   3-Hydroxyphenylacetate [extracellular space] + H+ [extracellular space] ⇌ 3-Hydroxyphenylacetate [cytosol] + H+ [cytosol]

2. (3,4-dihydroxyphenyl)acetate transport in via proton symport reversible
   (3,4-dihydroxyphenyl)acetate [extracellular space] + H+ [extracellular space] ⇌ (3,4-dihydroxyphenyl)acetate [cytosol] + H+ [cytosol]

3. 4-Hydroxybenzoate transport via proton symport
   4-hydroxybenzoate [extracellular space] + H+ [extracellular space] ⇌ 4-hydroxybenzoate [cytosol] + H+ [cytosol]

4. Acetaldehyde Reversible Transport
   acetaldehyde [extracellular space] ⇌ acetaldehyde [cytosol]

5. N-Acetyl-D-glucosamine transport via PEP:Pyr PTS
   N-acetyl-D-glucosamine [extracellular space] + Phosphoenolpyruvate [cytosol] → N-acetyl-D-glucosamine 6-phosphate(2-) [cytosol] + pyruvate [cytosol]
   Genes: 471874.6.peg.2337 and 471874.6.peg.2338 and 471874.6.peg.758

6. Acetate Reversible Transport via Proton Symport
   acetate [extracellular space] + H+ [extracellular space] ⇌ acetate [cytosol] + H+ [cytosol]

7. Adenosine Transport Cnt3
   Adenosine [extracellular space] + H+ [extracellular space] ⇌ Adenosine [cytosol] + H+ [cytosol]
   Genes: 471874.6.peg.1778 or 471874.6.peg.2332 or 471874.6.peg.4032

8. Adenosylcobalamin transport via ABC system
   Adenosylcobalamin [extracellular space] + ATP [cytosol] + H2O [cytosol] → Adenosylcobalamin [cytosol] + ADP [cytosol] + H+ [cytosol] + phosphate [cytosol]
   Genes: 471874.6.peg.1442 and 471874.6.peg.1443 and 471874.6.peg.2695

9. 2-oxoglutarate reversible transport via symport
   2-Oxoglutarate [extracellular space] + H+ [extracellular space] ⇌ 2-Oxoglutarate [cytosol] + H+ [cytosol]
   Genes: 471874.6.peg.1291 or 471874.6.peg.1300

10. L-alanyl-L-aspartate transport via ABC system
   L-alanyl-L-aspartate [extracellular space] + ATP [cytosol] + H2O [cytosol] → ADP [cytosol] + L-alanyl-L-aspartate [cytosol] + H+ [cytosol] + phosphate [cytosol]
   Genes: (471874.6.peg.1906 and 471874.6.peg.1907 and 471874.6.peg.1908 and 471874.6.peg.1910 and 471874.6.peg.1911) or 471874.6.peg.3035 or (471874.6.peg.607 and 471874.6.peg.608 and 471874.6.peg.611)

11. L-alanyl-L-glutamine transport via ABC system
   L-alanyl-L-glutamine [extracellular space] + ATP [cytosol] + H2O [cytosol] → ADP [cytosol] + L-alanyl-L-glutamine [cytosol] + H+ [cytosol] + phosphate [cytosol]
   Genes: (471874.6.peg.1906 and 471874.6.peg.1907 and 471874.6.peg.1908 and 471874.6.peg.1910 and 471874.6.peg.1911) or 471874.6.peg.3035 or (471874.6.peg.607 and 471874.6.peg.608 and 471874.6.peg.611)

12. L-alanyl-L-glutamate transport via ABC system
   L-alanyl-L-glutamate [extracellular space] + ATP [cytosol] + H2O [cytosol] → ADP [cytosol] + L-alanyl-L-glutamate [cytosol] + H+ [cytosol] + phosphate [cytosol]
   Genes: (471874.6.peg.1906 and 471874.6.peg.1907 and 471874.6.peg.1908 and 471874.6.peg.1910 and 471874.6.peg.1911) or 471874.6.peg.3035 or (471874.6.peg.607 and 471874.6.peg.608 and 471874.6.peg.611)

13. L-alanylglycine transport via ABC system
   L-alanylglycine [extracellular space] + ATP [cytosol] + H2O [cytosol] → ADP [cytosol] + L-alanylglycine [cytosol] + H+ [cytosol] + phosphate [cytosol]
   Genes: (471874.6.peg.1906 and 471874.6.peg.1907 and 471874.6.peg.1908 and 471874.6.peg.1910 and 471874.6.peg.1911) or 471874.6.peg.3035 or (471874.6.peg.607 and 471874.6.peg.608 and 471874.6.peg.611)

14. L-alanyl-L-histidine transport via ABC system
   L-alanyl-L-histidine [extracellular space] + ATP [cytosol] + H2O [cytosol] → ADP [cytosol] + L-alanyl-L-histidine [cytosol] + H+ [cytosol] + phosphate [cytosol]
   Genes: (471874.6.peg.1906 and 471874.6.peg.1907 and 471874.6.peg.1908 and 471874.6.peg.1910 and 471874.6.peg.1911) or 471874.6.peg.3035 or (471874.6.peg.607 and 471874.6.peg.608 and 471874.6.peg.611)

15. L-alanyl-L-leucine transport via ABC system
   L-alanyl-L-leucine [extracellular space] + ATP [cytosol] + H2O [cytosol] → ADP [cytosol] + L-alanyl-L-leucine [cytosol] + H+ [cytosol] + phosphate [cytosol]
   Genes: (471874.6.peg.1906 and 471874.6.peg.1907 and 471874.6.peg.1908 and 471874.6.peg.1910 and 471874.6.peg.1911) or 471874.6.peg.3035 or (471874.6.peg.607 and 471874.6.peg.608 and 471874.6.peg.611)

16. L-alanyl-L-threonine transport via ABC system
   L-alanyl-L-threonine [extracellular space] + ATP [cytosol] + H2O [cytosol] → ADP [cytosol] + L-alanyl-L-threonine [cytosol] + H+ [cytosol] + phosphate [cytosol]
   Genes: (471874.6.peg.1906 and 471874.6.peg.1907 and 471874.6.peg.1908 and 471874.6.peg.1910 and 471874.6.peg.1911) or 471874.6.peg.3035 or (471874.6.peg.607 and 471874.6.peg.608 and 471874.6.peg.611)

17. Alanine-Sodium symporter
   L-alanine [extracellular space] + Sodium [extracellular space] ⇌ L-alanine [cytosol] + Sodium [cytosol]
   Genes: 471874.6.peg.1597

18. Allatoin transport in via proton symport
   Allantoin [extracellular space] + H+ [extracellular space] ⇌ Allantoin [cytosol] + H+ [cytosol]
   Genes: 471874.6.peg.3674 or 471874.6.peg.938

19. L-arabinose transport via proton symport
   L-arabinose [extracellular space] + H+ [extracellular space] ⇌ L-arabinose [cytosol] + H+ [cytosol]
   Genes: 471874.6.peg.2587

20. L-arginine transport via ABC system, EC 3.6.3.21
   L-argininium(1+) [extracellular space] + ATP [cytosol] + H2O [cytosol] → ADP [cytosol] + L-argininium(1+) [cytosol] + H+ [cytosol] + phosphate [cytosol]
   Genes: 471874.6.peg.929 and 471874.6.peg.930 and 471874.6.peg.932

21. Y+Lat2 Utilized Transport
   L-argininium(1+) [extracellular space] + Ornithine [cytosol] ⇌ L-argininium(1+) [cytosol] + Ornithine [extracellular space]
   Genes: 471874.6.peg.1674

22. L arginine transport in via proton symport
   L-argininium(1+) [extracellular space] + H+ [extracellular space] → L-argininium(1+) [cytosol] + H+ [cytosol]

23. arsenobetaine transport in via proton symport
   Arsenobetaine [extracellular space] + H+ [extracellular space] ⇌ Arsenobetaine [cytosol] + H+ [cytosol]
   Genes: 471874.6.peg.4021

24. L-asparagine reversible transport via proton symport
   L-asparagine [extracellular space] + H+ [extracellular space] ⇌ L-asparagine [cytosol] + H+ [cytosol]

25. arsenite transport via diffusion
   arsenite [extracellular space] ⇌ arsenite [cytosol]
   Genes: 471874.6.peg.2628

26. Arsenate transport via permease
   arsenate [extracellular space] ⇌ arsenate [cytosol]
   Genes: 471874.6.peg.2628

27. L-aspartate transport via ABC system, EC 3.6.3.21
   L-aspartate(1-) [extracellular space] + ATP [cytosol] + H2O [cytosol] → ADP [cytosol] + L-aspartate(1-) [cytosol] + H+ [cytosol] + phosphate [cytosol]
   Genes: 471874.6.peg.2995 and 471874.6.peg.730 and 471874.6.peg.731 and 471874.6.peg.732 and 471874.6.peg.733

28. L-aspartate transport in via proton symport
   L-aspartate(1-) [extracellular space] + H+ [extracellular space] → L-aspartate(1-) [cytosol] + H+ [cytosol]
   Genes: 471874.6.peg.2185

29. L-asparate transport via proton symport (3 H)
   L-aspartate(1-) [extracellular space] + 3 H+ [extracellular space] → L-aspartate(1-) [cytosol] + 3 H+ [cytosol]
   Genes: 471874.6.peg.2231 and 471874.6.peg.3726

30. Biotin transport via ABC system
   ATP [cytosol] + Biotin [extracellular space] + H2O [cytosol] → ADP [cytosol] + Biotin [cytosol] + H+ [cytosol] + phosphate [cytosol]

31. butanesulfonate transport via ABC system
   ATP [cytosol] + butanesulfonate [extracellular space] + H2O [cytosol] → ADP [cytosol] + butanesulfonate [cytosol] + H+ [cytosol] + phosphate [cytosol]
   Genes: 471874.6.peg.2079 and 471874.6.peg.2081 and 471874.6.peg.2082

32. calcium transport via ABC system, EC 3.6.3, 3.6.3.8
   ATP [cytosol] + calcium(2+) [extracellular space] + H2O [cytosol] → ADP [cytosol] + calcium(2+) [cytosol] + H+ [cytosol] + phosphate [cytosol]

33. Cob(1)alamin transport via ABC system, EC 3.6.3.33
   ATP [cytosol] + Cob(I)alamin [extracellular space] + H2O [cytosol] → ADP [cytosol] + Cob(I)alamin [cytosol] + H+ [cytosol] + phosphate [cytosol]
   Genes: 471874.6.peg.1442 and 471874.6.peg.1443 and 471874.6.peg.2695 and 471874.6.peg.3262

34. Cob(II)alamin transport via ABC system
   ATP [cytosol] + Cob(II)alamin [extracellular space] + H2O [cytosol] → ADP [cytosol] + Cob(II)alamin [cytosol] + H+ [cytosol] + phosphate [cytosol]
   Genes: 471874.6.peg.1442 and 471874.6.peg.1443 and 471874.6.peg.2695

35. cadmium transport out via ABC system, EC 3.6.3.3, 3.6.3.46
   ATP [cytosol] + Cadmium [cytosol] + H2O [cytosol] → ADP [cytosol] + Cadmium [extracellular space] + H+ [cytosol] + phosphate [cytosol]
   Genes: 471874.6.peg.2658 or 471874.6.peg.3694

36. L-cysteinylglycine transport via ABC system
   ATP [cytosol] + L-cysteinylglycine [extracellular space] + H2O [cytosol] → ADP [cytosol] + L-cysteinylglycine [cytosol] + H+ [cytosol] + phosphate [cytosol]
   Genes: (471874.6.peg.1906 and 471874.6.peg.1907 and 471874.6.peg.1908 and 471874.6.peg.1910 and 471874.6.peg.1911) or 471874.6.peg.3035 or (471874.6.peg.607 and 471874.6.peg.608 and 471874.6.peg.611)

37. choline transport via proton symport, reversible
   Choline [extracellular space] + H+ [extracellular space] ⇌ Choline [cytosol] + H+ [cytosol]
   Genes: 471874.6.peg.1286 or 471874.6.peg.4282

38. citrate-Mg transport in via proton symport
   Citrate-Mg [extracellular space] + H+ [extracellular space] → Citrate-Mg [cytosol] + H+ [cytosol]
   Genes: 471874.6.peg.1296

39. CO2 Transporter via Diffusion
   CO2 [extracellular space] ⇌ CO2 [cytosol]

40. cytosine transport in via proton symport
   cytosine [extracellular space] + H+ [extracellular space] → cytosine [cytosol] + H+ [cytosol]
   Genes: 471874.6.peg.3674 or 471874.6.peg.938

41. L-cysteine reversible transport via proton symport
   L-cysteine [extracellular space] + H+ [extracellular space] ⇌ L-cysteine [cytosol] + H+ [cytosol]

42. Cytidine Transport in via Proton Symport, Reversible
   Cytidine [extracellular space] + H+ [extracellular space] ⇌ Cytidine [cytosol] + H+ [cytosol]
   Genes: 471874.6.peg.1778 or 471874.6.peg.2332 or 471874.6.peg.4032

43. Cobalt transport via ABC system
   ATP [cytosol] + Co2+ [extracellular space] + H2O [cytosol] → ADP [cytosol] + Co2+ [cytosol] + H+ [cytosol] + phosphate [cytosol]

44. deoxyadenosine transport in via proton symport reversible
   2-deoxyadenosine [extracellular space] + H+ [extracellular space] ⇌ 2-deoxyadenosine [cytosol] + H+ [cytosol]
   Genes: 471874.6.peg.1778 or 471874.6.peg.2332 or 471874.6.peg.4032

45. D-Alanine Transport via Proton Symport
   D-alanine [extracellular space] + H+ [extracellular space] ⇌ D-alanine [cytosol] + H+ [cytosol]
   Genes: 471874.6.peg.1179 or 471874.6.peg.1179

46. deoxycytidine transport in via proton symport reversible
   Deoxycytidine [extracellular space] + H+ [extracellular space] ⇌ Deoxycytidine [cytosol] + H+ [cytosol]
   Genes: 471874.6.peg.1778 or 471874.6.peg.2332 or 471874.6.peg.4032

47. Fatty acid (dodecanoate) transport via facilitated irreversible diffusion
   laurate [extracellular space] ⇌ laurate [cytosol]

48. deoxyguanosine transport in via proton symport
   Deoxyguanosine [extracellular space] + H+ [extracellular space] → Deoxyguanosine [cytosol] + H+ [cytosol]
   Genes: 471874.6.peg.1778 or 471874.6.peg.2332 or 471874.6.peg.4032

49. deoxyinosine transport in via proton symport
   Deoxyinosine [extracellular space] + H+ [extracellular space] → Deoxyinosine [cytosol] + H+ [cytosol]
   Genes: 471874.6.peg.1778 or 471874.6.peg.2332 or 471874.6.peg.4032

50. Deoxyribose transport via ABC system
   ATP [cytosol] + 2-deoxy-D-ribose [extracellular space] + H2O [cytosol] → ADP [cytosol] + 2-deoxy-D-ribose [cytosol] + H+ [cytosol] + phosphate [cytosol]
   Genes: 471874.6.peg.1054 and 471874.6.peg.1055 and 471874.6.peg.3101 and 471874.6.peg.3102 and 471874.6.peg.3103 and 471874.6.peg.3104

51. d_Serine transport via proton symport
   H+ [extracellular space] + D-serine [extracellular space] ⇌ H+ [cytosol] + D-serine [cytosol]
   Genes: 471874.6.peg.1179

52. deoxyuridine transport in via proton symport
   Deoxyuridine [extracellular space] + H+ [extracellular space] → Deoxyuridine [cytosol] + H+ [cytosol]
   Genes: 471874.6.peg.1778 or 471874.6.peg.2332 or 471874.6.peg.4032

53. D-Lactate Transport via Proton Symport
   H+ [extracellular space] + (R)-lactate [extracellular space] ⇌ H+ [cytosol] + (R)-lactate [cytosol]

54. ethanesulfonate transport via ABC system
   ATP [cytosol] + ethanesulfonate [extracellular space] + H2O [cytosol] → ADP [cytosol] + ethanesulfonate [cytosol] + H+ [cytosol] + phosphate [cytosol]
   Genes: 471874.6.peg.2079 and 471874.6.peg.2081 and 471874.6.peg.2082

55. Ethanol Reversible Transport
   ethanol [extracellular space] ⇌ ethanol [cytosol]

56. iron (II) transport via ABC system
   ATP [cytosol] + Fe2+ [extracellular space] + H2O [cytosol] → ADP [cytosol] + Fe2+ [cytosol] + H+ [cytosol] + phosphate [cytosol]
   Genes: 471874.6.peg.2982

57. iron (III) transport via ABC system, EC 3.6.3.30
   ATP [cytosol] + Fe3+ [extracellular space] + H2O [cytosol] → ADP [cytosol] + Fe3+ [cytosol] + H+ [cytosol] + phosphate [cytosol]

58. iron III transport
   Fe3+ [extracellular space] → Fe3+ [cytosol]
   Genes: 471874.6.peg.2756

59. iron (III) dicitrate transport via ABC system
   ATP [cytosol] + 2 Citrate [extracellular space] + Fe3+ [extracellular space] + H2O [cytosol] → ADP [cytosol] + 2 Citrate [cytosol] + Fe3+ [cytosol] + H+ [cytosol] + phosphate [cytosol]
   Genes: 471874.6.peg.2133

60. Active Transport
   Citrate [extracellular space] + H+ [extracellular space] ⇌ Citrate [cytosol] + H+ [cytosol]

61. formate transport in via proton symport
   Formate [extracellular space] + H+ [extracellular space] ⇌ Formate [cytosol] + H+ [cytosol]

62. fumarate reversible transport via symport
   Fumarate [extracellular space] + H+ [extracellular space] ⇌ Fumarate [cytosol] + H+ [cytosol]
   Genes: 471874.6.peg.3782 or 471874.6.peg.747

63. D-galactonate transport via proton symport, reversible
   D-Galactonate [extracellular space] + H+ [extracellular space] ⇌ D-Galactonate [cytosol] + H+ [cytosol]
   Genes: 471874.6.peg.3886

64. Galactitol transport via PEP:Pyr PTS
   galactitol [extracellular space] + Phosphoenolpyruvate [cytosol] → Galactitol 1-phosphate [cytosol] + pyruvate [cytosol]
   Genes: 471874.6.peg.219 and 471874.6.peg.2337 and 471874.6.peg.2338

65. galacturonate transport in via proton symport
   D-Galacturonate [cytosol] + H+ [cytosol] ⇌ D-Galacturonate [extracellular space] + H+ [extracellular space]
   Genes: 471874.6.peg.3712

66. D-galactose transport via ABC system, EC 3.6.3.17
   ATP [cytosol] + D-Galactose [extracellular space] + H2O [cytosol] → ADP [cytosol] + D-Galactose [cytosol] + H+ [cytosol] + phosphate [cytosol]

67. D-Galactose Transport via Proton Symport
   D-Galactose [extracellular space] + 2 H+ [extracellular space] ⇌ D-Galactose [cytosol] + 2 H+ [cytosol]
   Genes: 471874.6.peg.2587

68. Glycoaldehydye reversible transport
   glycolaldehyde [extracellular space] ⇌ glycolaldehyde [cytosol]

69. glucuronate transport in via proton symport
   D-glucuronate [extracellular space] + H+ [extracellular space] ⇌ D-glucuronate [cytosol] + H+ [cytosol]
   Genes: 471874.6.peg.3712

70. D-glucose transport via ABC system, EC 3.6.3.17
   ATP [cytosol] + D-glucose [extracellular space] + H2O [cytosol] → ADP [cytosol] + D-glucose [cytosol] + H+ [cytosol] + phosphate [cytosol]

71. D-glucose transport via PEP:Pyr PTS
   D-glucose [extracellular space] + Phosphoenolpyruvate [cytosol] → D-Glucose 6-phosphate [cytosol] + pyruvate [cytosol]
   Genes: (471874.6.peg.2337 and 471874.6.peg.2338 and 471874.6.peg.2339) or 471874.6.peg.3848

72. L-glutamine reversible transport via proton symport
   L-glutamine [extracellular space] + H+ [extracellular space] ⇌ L-glutamine [cytosol] + H+ [cytosol]

73. L-glutamate transport via ABC system, EC 3.6.3.21
   ATP [cytosol] + L-glutamate(1-) [extracellular space] + H2O [cytosol] → ADP [cytosol] + L-glutamate(1-) [cytosol] + H+ [cytosol] + phosphate [cytosol]
   Genes: 471874.6.peg.2995 and 471874.6.peg.730 and 471874.6.peg.731 and 471874.6.peg.732 and 471874.6.peg.733

74. L-glutamate transport via proton symport, reversible
   L-glutamate(1-) [extracellular space] + H+ [extracellular space] ⇌ L-glutamate(1-) [cytosol] + H+ [cytosol]
   Genes: 471874.6.peg.2185

75. Glycyl-L-asparagine transport via ABC system
   ATP [cytosol] + Glycyl-L-asparagine [extracellular space] + H2O [cytosol] → ADP [cytosol] + Glycyl-L-asparagine [cytosol] + H+ [cytosol] + phosphate [cytosol]
   Genes: (471874.6.peg.1906 and 471874.6.peg.1907 and 471874.6.peg.1908 and 471874.6.peg.1910 and 471874.6.peg.1911) or 471874.6.peg.3035 or (471874.6.peg.607 and 471874.6.peg.608 and 471874.6.peg.611)

76. Glycyl-L-aspartate transport via ABC system
   ATP [cytosol] + Glycyl-L-aspartate [extracellular space] + H2O [cytosol] → ADP [cytosol] + Glycyl-L-aspartate [cytosol] + H+ [cytosol] + phosphate [cytosol]
   Genes: (471874.6.peg.1906 and 471874.6.peg.1907 and 471874.6.peg.1908 and 471874.6.peg.1910 and 471874.6.peg.1911) or 471874.6.peg.3035 or (471874.6.peg.607 and 471874.6.peg.608 and 471874.6.peg.611)

77. Glycine betaine transport via ABC system
   ATP [cytosol] + glycine betaine [extracellular space] + H2O [cytosol] → ADP [cytosol] + glycine betaine [cytosol] + H+ [cytosol] + phosphate [cytosol]
   Genes: 471874.6.peg.705 and 471874.6.peg.707

78. Glycine betaine transport via proton symport, reversible
   glycine betaine [extracellular space] + H+ [extracellular space] ⇌ glycine betaine [cytosol] + H+ [cytosol]
   Genes: 471874.6.peg.4021

79. glycerol-3-phosphate transport in via proton symport
   Glycerol 3-phosphate [extracellular space] + H+ [extracellular space] ⇌ Glycerol 3-phosphate [cytosol] + H+ [cytosol]
   Genes: 471874.6.peg.3704

80. Gly-Cys ABC transporter
   ATP [cytosol] + Gly-Cys [extracellular space] + H2O [cytosol] → ADP [cytosol] + Gly-Cys [cytosol] + H+ [cytosol] + phosphate [cytosol]
   Genes: (471874.6.peg.1906 and 471874.6.peg.1907 and 471874.6.peg.1908 and 471874.6.peg.1910 and 471874.6.peg.1911) or 471874.6.peg.3035 or (471874.6.peg.607 and 471874.6.peg.608 and 471874.6.peg.611)

81. Glycerol Transport via Channel
   Glycerol [cytosol] ⇌ Glycerol [extracellular space]
   Genes: 471874.6.peg.3329

82. Glycyl-L-glutamine transport via ABC system
   ATP [cytosol] + Glycyl-L-glutamine [extracellular space] + H2O [cytosol] → ADP [cytosol] + Glycyl-L-glutamine [cytosol] + H+ [cytosol] + phosphate [cytosol]
   Genes: (471874.6.peg.1906 and 471874.6.peg.1907 and 471874.6.peg.1908 and 471874.6.peg.1910 and 471874.6.peg.1911) or 471874.6.peg.3035 or (471874.6.peg.607 and 471874.6.peg.608 and 471874.6.peg.611)

83. Glycyl-L-glutamate transport via ABC system
   ATP [cytosol] + Glycyl-L-glutamate [extracellular space] + H2O [cytosol] → ADP [cytosol] + Glycyl-L-glutamate [cytosol] + H+ [cytosol] + phosphate [cytosol]
   Genes: (471874.6.peg.1906 and 471874.6.peg.1907 and 471874.6.peg.1908 and 471874.6.peg.1910 and 471874.6.peg.1911) or 471874.6.peg.3035 or (471874.6.peg.607 and 471874.6.peg.608 and 471874.6.peg.611)

84. Transport of Glycylleucine by the Apical Pept1 Amino Acid Transporters
   Glycylleucine [extracellular space] + H+ [extracellular space] → Glycylleucine [cytosol] + H+ [cytosol]
   Genes: (471874.6.peg.1906 and 471874.6.peg.1907 and 471874.6.peg.1908 and 471874.6.peg.1910 and 471874.6.peg.1911) or 471874.6.peg.3035 or (471874.6.peg.607 and 471874.6.peg.608 and 471874.6.peg.611)

85. Glycyl-L-methionine transport via ABC system
   ATP [cytosol] + Glycyl-L-methionine [extracellular space] + H2O [cytosol] → ADP [cytosol] + Glycyl-L-methionine [cytosol] + H+ [cytosol] + phosphate [cytosol]
   Genes: (471874.6.peg.1906 and 471874.6.peg.1907 and 471874.6.peg.1908 and 471874.6.peg.1910 and 471874.6.peg.1911) or 471874.6.peg.3035 or (471874.6.peg.607 and 471874.6.peg.608 and 471874.6.peg.611)

86. Glycyl-L-phenylalanine transport via ABC system
   ATP [cytosol] + Glycylphenylalanine [extracellular space] + H2O [cytosol] → ADP [cytosol] + Glycylphenylalanine [cytosol] + H+ [cytosol] + phosphate [cytosol]
   Genes: (471874.6.peg.1906 and 471874.6.peg.1907 and 471874.6.peg.1908 and 471874.6.peg.1910 and 471874.6.peg.1911) or 471874.6.peg.3035 or (471874.6.peg.607 and 471874.6.peg.608 and 471874.6.peg.611)

87. Glycyl-L-proline transport via ABC system
   ATP [cytosol] + Glycylproline [extracellular space] + H2O [cytosol] → ADP [cytosol] + Glycylproline [cytosol] + H+ [cytosol] + phosphate [cytosol]
   Genes: (471874.6.peg.1906 and 471874.6.peg.1907 and 471874.6.peg.1908 and 471874.6.peg.1910 and 471874.6.peg.1911) or 471874.6.peg.3035 or (471874.6.peg.607 and 471874.6.peg.608 and 471874.6.peg.611)

88. Glycyl-L-tyrosine transport via ABC system
   ATP [cytosol] + Glycyl-L-tyrosine [extracellular space] + H2O [cytosol] → ADP [cytosol] + Glycyl-L-tyrosine [cytosol] + H+ [cytosol] + phosphate [cytosol]
   Genes: (471874.6.peg.1906 and 471874.6.peg.1907 and 471874.6.peg.1908 and 471874.6.peg.1910 and 471874.6.peg.1911) or 471874.6.peg.3035 or (471874.6.peg.607 and 471874.6.peg.608 and 471874.6.peg.611)

89. Glycine Reversible Transport via Proton Symport
   Glycine [extracellular space] + H+ [extracellular space] ⇌ Glycine [cytosol] + H+ [cytosol]
   Genes: 471874.6.peg.1179

90. glycine reversible transport via sodium symport
   Glycine [extracellular space] + Sodium [extracellular space] ⇌ Glycine [cytosol] + Sodium [cytosol]
   Genes: 471874.6.peg.1051